Toluene degradation in Salmonella enterica subsp enterica serovar Montevideo str 42N
Subsystem of AGORA2 Salmonella enterica subsp enterica serovar Montevideo str 42N, a genome-scale metabolic model of Salmonella enterica subsp enterica serovar Montevideo str 42N, version 2.01. It holds 4 reactions and 4 genes.

reaction | equation | compartment | EC | gene rule | PMID
3HACOAOR: (3S)-3-Hydroxyacyl-CoA:NAD+ oxidoreductase | (Hydroxymethylphenyl)succinyl-CoA + NAD+ ⇌ Benzoylsuccinyl-CoA + H+ + NADH | cytosol | - | SEEM42N_RS37700 or SEEM42N_RS24565 | -
3MBALDOR: 3-Methylbenzaldehyde: NADP+ Oxidoreductase | 3-Methylbenzaldehyde + H2O + NADP+ ⇌ 2 H+ + m-toluate + NADPH | cytosol | - | WP_000218330.1 | -
BZALDOR: benzaldehyde:NADP+ oxidoreductase | Benzaldehyde + H2O + NADP+ ⇌ benzoate + 2 H+ + NADPH | cytosol | - | WP_000218330.1 | -
CMMBMM: 4-Carboxymethyl-4-methylbut-2-en-1,4-olide methylmutase | 4-Methylmuconolactone ⇌ 3-Methylmuconolactone | cytosol | - | WP_000098736.1 | -

Genes: SEEM42N_RS37700, SEEM42N_RS24565, WP_000218330.1, WP_000098736.1